One subsystem of Arnold2014_WT_Cntl_Loopless_tpt2 (HAHerrmann/FluxSamplingCol0Fum2), a genome-scale metabolic model of Arabidopsis thaliana: 7 reactions and 17 genes.

1. Thr aldolase, EC 4.1.2.5
   Threonine -> Acetaldehyde + Glycine  (cytosol)
   Genes: THA1 Closed in the default model.

2. ACD oxidoreductase, EC 1.2.1.3
   H2O, water + Nicotinamide adenine dinucleotide + Acetaldehyde -> Nicotinamide adenine dinucleotide - reduced + H+, proton + Acetate  (cytosol)
   Genes: ALDH22A1 or ALDH2C4 or ALDH3F1 or ALDH3H1 or ALDH7B4

3. Catalase, EC 1.11.1.6
   2 Hydrogen peroxide -> 2 H2O, water + O2, oxygen  (chloroplast)
   Genes: 4*(CAT3 or CAT1 or CAT2) Closed in the default model.

4. GCA oxidase, EC 1.1.3.15
   O2, oxygen + Glycolate -> Hydrogen peroxide + Glyoxylate  (chloroplast)
   Genes: GOX1 or GOX2 Closed in the default model.

5. Ser:GLX aminotransferase, EC 2.6.1.45
   Serine + Glyoxylate -> Hydroxypyruvate + Glycine  (chloroplast)
   Genes: 2*(AGT Closed in the default model.

6. GCEA dehydrogenase, EC 1.1.1.29
   Nicotinamide adenine dinucleotide - reduced + H+, proton + Hydroxypyruvate -> Nicotinamide adenine dinucleotide + Glycerate  (chloroplast)
   Genes: HPR Closed in the default model.

7. Glu:GLX aminotransferase, EC 2.6.1.4
   Glutamate + Glyoxylate -> alpha-Ketoglutarate, 2-Oxoglutarate + Glycine  (chloroplast)
   Genes: GGT1 or AOAT2 Closed in the default model.

Genes: THA1, ALDH22A1, ALDH2C4, ALDH3F1, ALDH3H1, ALDH7B4, GOX1, GOX2, 4*, CAT3, CAT1, CAT2, 2*, AGT, HPR, GGT1, AOAT2

Subsystem: glycine synthesis